One subsystem of AGORA 1.03 Peptoniphilus harei ACS-146-V-Sch2b, a genome-scale metabolic model of Peptoniphilus harei ACS-146-V-Sch2b: 7 reactions and 9 genes.

1. Alanine glyoxylate aminotransferase (irreversible), EC 2.6.1.44
   L-alanine + glyoxylate => Glycine + pyruvate  (cytosol)
   Genes: unknown gene and g.3675.peg.1384

2. Alanine Racemase, EC 5.1.1.1
   L-alanine <=> D-alanine  (cytosol)
   Genes: 908338.3.peg.1007

3. D-alanine--D-alanine ligase (EC 6.3.2.4)
   2 D-alanine + ATP => ADP + D-Alanyl-D-alanine + H+ + phosphate  (cytosol)
   Genes: unknown gene

4. N-Acetyl-L-Aspartate Amidohydrolase, EC 3.5.1.14, 3.5.1.15
   N-acetyl-L-aspartate(2-) + H2O => acetate + L-aspartate(1-)  (cytosol)
   Genes: g.3675.peg.1147

5. asparagine synthetase, EC 6.3.1.1, 6.3.5.4
   L-aspartate(1-) + ATP + Ammonium => AMP + L-asparagine + H+ + Diphosphate  (cytosol)
   Genes: 908338.3.peg.983

6. L-aspartase, EC 4.3.1.1
   L-aspartate(1-) => Fumarate + Ammonium  (cytosol)
   Genes: 908338.3.peg.1085 or 908338.3.peg.1461

7. Aspartate Transaminase, EC 2.6.1.1
   2-Oxoglutarate + L-aspartate(1-) <=> L-glutamate(1-) + Oxaloacetate  (cytosol)
   Genes: 908338.3.peg.109 or 908338.3.peg.1626 or 908338.3.peg.172

Subsystem: Alanine and aspartate metabolism